Inorganic Ion Transport and Metabolism in an organism or community that the file does not name
Subsystem of iECP_1309 (pascalaldo/bigg_models_data), a genome-scale metabolic model of an organism or community that the file does not name. It holds 118 reactions and 72 genes.
The model file names no subsystems; reactions are grouped by the subsystem or pathway that their identifiers have in BiGG, VMH, KEGG or MetaCyc, so a group may be only a fragment of its pathway.

1. silver transport out via proton antiport
   silver [cytosol] + H+ [extracellular space] => silver [extracellular space] + H+ [cytosol]
   Genes: ECP_0603 and ECP_0604 and ECP_0605 and ECP_0606

2. aerobactin reductase
   2 Aerobactin + FADH2 => 2 aerobactin minus Fe3 + FAD + 2 Fe2+ + 2 H+  (cytosol)

3. aerobactin secretion (to periplasm)
   aerobactin minus Fe3 [cytosol] + H+ [periplasm] => aerobactin minus Fe3 [periplasm] + H+ [cytosol]

4. iron (Fe+2) transport out via proton antiport (periplasm)
   Fe2+ [cytosol] + H+ [periplasm] => Fe2+ [periplasm] + H+ [cytosol]
   Genes: ECP_4124

5. iron (II) transport via ABC system (periplasm)
   ATP [cytosol] + Fe2+ [periplasm] + H2O [cytosol] => ADP [cytosol] + Fe2+ [cytosol] + H+ [cytosol] + Phosphate [cytosol]
   Genes: ECP_3495

6. iron (II) transport in via proton symport (periplasm)
   Fe2+ [periplasm] + H+ [periplasm] => Fe2+ [cytosol] + H+ [cytosol]
   Genes: ECP_2417

7. iron (+2) transport in via permease (no H+)
   Fe2+ [periplasm] => Fe2+ [cytosol]
   Genes: ECP_3134

8. ferroxidase, EC 1.16.3.1
   4 Fe2+ + 4 H+ + O2 => 4 Fe3+ + 2 H2O  (periplasm)
   Genes: ECP_0130

9. iron (III) transport via ABC system (periplasm to cytoplasm), EC 3.6.3.30
   ATP [cytosol] + Fe3+ [periplasm] + H2O [cytosol] => ADP [cytosol] + Fe3+ [cytosol] + H+ [cytosol] + Phosphate [cytosol]

10. aerobactin reductase
   2 Aerobactin + Reduced FMN => 2 aerobactin minus Fe3 + 2 Fe2+ + FMN + 2 H+  (cytosol)

11. aerobactin reductase
   2 Aerobactin + Reduced riboflavin => 2 aerobactin minus Fe3 + 2 Fe2+ + 2 H+ + Riboflavin  (cytosol)

12. aerobactin Fe-loading reaction (spontaneous)
   aerobactin minus Fe3 + Fe3+ => Aerobactin  (extracellular space)
   Genes: none (spontaneous)

13. calcium (Ca+2) transport out via proton antiport (periplasm)
   Calcium [cytosol] + H+ [periplasm] => Calcium [periplasm] + H+ [cytosol]
   Genes: ECP_1265

14. calcium / sodium antiporter (1:1)
   Calcium [cytosol] + Sodium [periplasm] <=> Calcium [periplasm] + Sodium [cytosol]
   Genes: ECP_3283

15. chloride transport out via proton antiport (2:1) (periplasm)
   2 Chloride [periplasm] + H+ [cytosol] => 2 Chloride [cytosol] + H+ [periplasm]
   Genes: ECP_0165 or ECP_1536

16. coprogen(Fe(III)) reductase
   2 coprogen + FADH2 => 2 coprogen unloaded (no Fe(III)) + FAD + 2 Fe2+ + 2 H+  (cytosol)

17. coprogen unloaded secretion
   coprogen unloaded (no Fe(III)) [cytosol] + H+ [periplasm] => coprogen unloaded (no Fe(III)) [periplasm] + H+ [cytosol]

18. coprogen unloaded secretion (extracellular)
   coprogen unloaded (no Fe(III)) [periplasm] + H+ [periplasm] => coprogen unloaded (no Fe(III)) [extracellular space] + H+ [cytosol]

19. coprogen Fe-loading reaction (spontaneaous)
   coprogen unloaded (no Fe(III)) + Fe3+ => coprogen  (extracellular space)
   Genes: none (spontaneous)

20. coprogen(Fe(III)) reductase
   2 coprogen + Reduced FMN => 2 coprogen unloaded (no Fe(III)) + 2 Fe2+ + FMN + 2 H+  (cytosol)

21. coprogen(Fe(III)) reductase
   2 coprogen + Reduced riboflavin => 2 coprogen unloaded (no Fe(III)) + 2 Fe2+ + 2 H+ + Riboflavin  (cytosol)

22. Copper (Cu +1) ABC transporter (periplasm), EC 3.6.3.54
   ATP [cytosol] + Cu+ [cytosol] + H2O [cytosol] => ADP [cytosol] + Cu+ [periplasm] + H+ [cytosol] + Phosphate [cytosol]
   Genes: ECP_0549

23. Cuprous Oxidase (Cu+1), EC 1.16.3
   4 Cu+ + 4 H+ + O2 => 4 Cu2+ + 2 H2O  (periplasm)
   Genes: ECP_0130

24. copper transport in via permease (no H+)
   Cu2+ [periplasm] => Cu2+ [cytosol]
   Genes: ECP_3134

25. Copper (Cu+2) ABC transporter (periplasm), EC 3.6.3, 3.6.3.4
   ATP [cytosol] + Cu2+ [cytosol] + H2O [cytosol] => ADP [cytosol] + Cu2+ [periplasm] + H+ [cytosol] + Phosphate [cytosol]
   Genes: ECP_3562

26. Cyanide sulfurtransferase (periplasmic), EC 2.8.1.1
   Hydrogen cyanide + Thiosulfate => H+ + Sulfite + Thiocyanate  (periplasm)
   Genes: ECP_1360

27. FMNH2-dependent monooxygenase, EC 1.14.14.5
   Reduced FMN + Isethionic acid + O2 => FMN + Glycolaldehyde + H2O + H+ + Sulfite  (cytosol)
   Genes: ECP_0947

28. FMNH2-dependent monooxygenase (methanesulfonate), EC 1.14.14.34, 1.14.14.5, 1.14.14.
   Reduced FMN + methanesulfonate + O2 => Formaldehyde + FMN + H2O + H+ + Sulfite  (cytosol)
   Genes: ECP_0947

29. FMNH2-dependent monooxygenase (ethanesulfonate)
   ethanesulfonate + Reduced FMN + O2 => Acetaldehyde + FMN + H2O + H+ + Sulfite  (cytosol)
   Genes: ECP_0947

30. FMNH2-dependent monooxygenase (butanesulfonate), EC 1.14.14.5
   butanesulfonate + Reduced FMN + O2 => Butanal + FMN + H2O + H+ + Sulfite  (cytosol)
   Genes: ECP_0947

31. FMNH2-dependent monooxygenase (sulfoacetate)
   Reduced FMN + O2 + sulfoacetate => FMN + Glyoxylate + H2O + H+ + Sulfite  (cytosol)
   Genes: ECP_0947

32. ferric 2,3-dihydroxybenzoylserine transport via ABC system (periplasm)
   ATP [cytosol] + ferric 2,3-dihydroxybenzoylserine [periplasm] + H2O [cytosol] => ADP [cytosol] + ferric 2,3-dihydroxybenzoylserine [cytosol] + H+ [cytosol] + Phosphate [cytosol]
   Genes: ECP_0624 and ECP_0620 and ECP_0622 and ECP_0621

33. release of Fe(III) from ferric 2,3-dihydroxybenzoylserine
   ferric 2,3-dihydroxybenzoylserine => 2,3-dihydroxybenzoylserine + Fe3+  (cytosol)

34. ferric-dicitrate transport via ABC system (periplasm)
   ATP [cytosol] + Fe(III)hydroxamate [periplasm] + H2O [cytosol] => ADP [cytosol] + Fe(III)hydroxamate [cytosol] + H+ [cytosol] + Phosphate [cytosol]
   Genes: ECP_0163 and ECP_0161 and ECP_0162

35. Fe(III)hydroxamate reductase
   FADH2 + 2 Fe(III)hydroxamate => FAD + 2 Fe2+ + 2 Fe(III)hydoxamate, unloaded + 2 H+  (cytosol)

36. Fe(III)hydroxamate unloaded secretion
   Fe(III)hydoxamate, unloaded [cytosol] + H+ [periplasm] => Fe(III)hydoxamate, unloaded [periplasm] + H+ [cytosol]

37. Fe(III)hydroxamate unloaded secretion (extracellular)
   Fe(III)hydoxamate, unloaded [periplasm] + H+ [periplasm] => Fe(III)hydoxamate, unloaded [extracellular space] + H+ [cytosol]

38. Fe(III) hydroxamate Fe-loading reaction (spontaneaous)
   Fe3+ + Fe(III)hydoxamate, unloaded => Fe(III)hydroxamate  (extracellular space)
   Genes: none (spontaneous)

39. Fe(III)hydroxamate reductase
   2 Fe(III)hydroxamate + Reduced FMN => 2 Fe2+ + 2 Fe(III)hydoxamate, unloaded + FMN + 2 H+  (cytosol)

40. Fe(III)hydroxamate reductase
   2 Fe(III)hydroxamate + Reduced riboflavin => 2 Fe2+ + 2 Fe(III)hydoxamate, unloaded + 2 H+ + Riboflavin  (cytosol)

41. ferrichrome transport via ABC system (periplasm), EC 3.6.3.34
   ATP [cytosol] + Ferrichrome [periplasm] + H2O [cytosol] => ADP [cytosol] + Ferrichrome [cytosol] + H+ [cytosol] + Phosphate [cytosol]
   Genes: ECP_0163 and ECP_0161 and ECP_0162

42. Ferrichrome reductase
   FADH2 + 2 Ferrichrome => FAD + 2 Fe2+ + 2 Ferrichrome minus Fe(III) + 2 H+  (cytosol)

43. ferrichrome (minus Fe) secretion (to periplasm)
   Ferrichrome minus Fe(III) [cytosol] + H+ [periplasm] => Ferrichrome minus Fe(III) [periplasm] + H+ [cytosol]

44. ferrichrome (minus Fe) secretion (to extracellular)
   Ferrichrome minus Fe(III) [periplasm] + H+ [periplasm] => Ferrichrome minus Fe(III) [extracellular space] + H+ [cytosol]

45. ferrichrome Fe(III)-loading reaction (spontaneous)
   Fe3+ + Ferrichrome minus Fe(III) => Ferrichrome  (extracellular space)
   Genes: none (spontaneous)

46. Ferrichrome reductase
   2 Ferrichrome + Reduced FMN => 2 Fe2+ + 2 Ferrichrome minus Fe(III) + FMN + 2 H+  (cytosol)

47. Ferrichrome reductase
   2 Ferrichrome + Reduced riboflavin => 2 Fe2+ + 2 Ferrichrome minus Fe(III) + 2 H+ + Riboflavin  (cytosol)

48. Fe-enterobactin transport via ABC system (periplasm), EC 3.6.3.34
   ATP [cytosol] + Fe-enterobactin [periplasm] + H2O [cytosol] => ADP [cytosol] + Fe-enterobactin [cytosol] + H+ [cytosol] + Phosphate [cytosol]
   Genes: ECP_0624 and ECP_0620 and ECP_0622 and ECP_0621

49. Enterochelin Esterase (Fe containing)
   Fe-enterobactin + 3 H2O => 3 2,3-dihydroxybenzoylserine + Fe3+ + 3 H+  (cytosol)
   Genes: ECP_0616

50. Fe-enterobactin reduction (Fe(III)-unloading)
   FADH2 + 2 Fe-enterobactin => 2 Enterochelin + FAD + 2 Fe2+ + 2 H+  (cytosol)

51. Enterochelin Esterase, EC 3.1.1
   Enterochelin + 3 H2O => 3 2,3-dihydroxybenzoylserine + 3 H+  (cytosol)
   Genes: ECP_0616

52. Glycosyl transferase
   Enterochelin + UDPglucose => Enterobactin monoglycosylated + H+ + UDP  (cytosol)
   Genes: ECP_0306

53. Glycosyl transferase
   Enterobactin monoglycosylated + UDPglucose => H+ + Salmochelin-S4 + UDP  (cytosol)
   Genes: ECP_0306

54. enterobactin hydrolase
   Enterochelin + H2O => 2-3-dihydroxybenzoylserine trimer  (cytosol)
   Genes: ECP_0616

55. Fe-enterobactin reduction (Fe(III)-unloading)
   2 Fe-enterobactin + Reduced FMN => 2 Enterochelin + 2 Fe2+ + FMN + 2 H+  (cytosol)

56. Fe-enterobactin reduction (Fe(III)-unloading)
   2 Fe-enterobactin + Reduced riboflavin => 2 Enterochelin + 2 Fe2+ + 2 H+ + Riboflavin  (cytosol)

57. enterochelin transport (secretion periplasm)
   Enterochelin [periplasm] + H+ [periplasm] => Enterochelin [extracellular space] + H+ [cytosol]
   Genes: ECP_3127

58. enterobactin Fe(III) binding (spontaneous)
   Enterochelin + Fe3+ => Fe-enterobactin  (extracellular space)
   Genes: none (spontaneous)

59. ferroxamine transport via ABC system (periplasm)
   ATP [cytosol] + ferroxamine [periplasm] + H2O [cytosol] => ADP [cytosol] + ferroxamine [cytosol] + H+ [cytosol] + Phosphate [cytosol]
   Genes: ECP_0163 and ECP_0161 and ECP_0162

60. ferroxamine reductase
   FADH2 + 2 ferroxamine => FAD + 2 Fe2+ + 2 ferroxamine minus Fe(3) + 2 H+  (cytosol)
   Genes: ECP_4698

61. ferroxamine (minus Fe3) secretion (to periplasm)
   ferroxamine minus Fe(3) [cytosol] + H+ [periplasm] => ferroxamine minus Fe(3) [periplasm] + H+ [cytosol]

62. ferroxamine (minus Fe3) secretion (to extracellular)
   ferroxamine minus Fe(3) [periplasm] + H+ [periplasm] => ferroxamine minus Fe(3) [extracellular space] + H+ [cytosol]

63. ferroxamine Fe3-loading reaction (spontaneous)
   Fe3+ + ferroxamine minus Fe(3) => ferroxamine  (extracellular space)
   Genes: none (spontaneous)

64. ferroxamine reductase
   2 ferroxamine + Reduced FMN => 2 Fe2+ + 2 ferroxamine minus Fe(3) + FMN + 2 H+  (cytosol)
   Genes: ECP_4698

65. ferroxamine reductase
   2 ferroxamine + Reduced riboflavin => 2 Fe2+ + 2 ferroxamine minus Fe(3) + 2 H+ + Riboflavin  (cytosol)
   Genes: ECP_4698

66. Hydrogen sulfide oxidation
   Hydrogen sulfide + 2 O2 => 2 H+ + Sulfate  (cytosol)

67. Mercury (Hg+2) ABC transporter (periplasm)
   ATP [cytosol] + H2O [cytosol] + Hg2+ [cytosol] => ADP [cytosol] + H+ [cytosol] + Hg2+ [periplasm] + Phosphate [cytosol]
   Genes: ECP_3562

68. mercury (Hg+2) transport out via proton antiport (periplasm)
   H+ [periplasm] + Hg2+ [cytosol] => H+ [cytosol] + Hg2+ [periplasm]
   Genes: ECP_4124

69. magnesium (Mg+2) transport in/out via proton antiport (periplasm)
   2 H+ [cytosol] + magnesium [periplasm] <=> 2 H+ [periplasm] + magnesium [cytosol]

70. magnesium (+2) transport in via diffusion
   magnesium [periplasm] => magnesium [cytosol]
   Genes: ECP_4010

71. Magnesium (Mg+2) ABC transporter (ubtake, periplasm), EC 3.6.3.2
   ATP [cytosol] + H2O [cytosol] + magnesium [periplasm] => ADP [cytosol] + H+ [cytosol] + magnesium [cytosol] + Phosphate [cytosol]
   Genes: ECP_4492

72. molybdate transport via ABC system (periplasm), EC 3.6.3.29
   ATP [cytosol] + H2O [cytosol] + Molybdate [periplasm] => ADP [cytosol] + H+ [cytosol] + Molybdate [cytosol] + Phosphate [cytosol]
   Genes: (ECP_0775 and ECP_0776 and ECP_0777) or (ECP_2445 and ECP_2447 and ECP_2446 and ECP_4126) or (ECP_2445 and ECP_2448 and ECP_2447 and ECP_2446)

73. nitrious oxide transport (diffusion)
   Nitrous oxide [periplasm] <=> Nitrous oxide [cytosol]
   Genes: none (spontaneous)

74. sodium proton antiporter (H:NA is 1.5) (periplasm)
   3 H+ [periplasm] + 2 Sodium [cytosol] => 3 H+ [cytosol] + 2 Sodium [periplasm]
   Genes: ECP_1229

75. sodium proton antiporter (H:NA is 2) (periplasm)
   2 H+ [periplasm] + Sodium [cytosol] => 2 H+ [cytosol] + Sodium [periplasm]
   Genes: ECP_0020

76. sodium transport out via proton antiport (cytoplasm to periplasm)
   H+ [periplasm] + Sodium [cytosol] => H+ [cytosol] + Sodium [periplasm]
   Genes: ECP_0856 or ECP_1265

77. ammonia reversible transport (periplasm)
   Ammonium [periplasm] <=> Ammonium [cytosol]
   Genes: ECP_0512 (can also be spontaneous)

78. NO transport (diffusion)
   Nitric oxide [periplasm] <=> Nitric oxide [cytosol]
   Genes: none (spontaneous)

79. o2 transport via diffusion (periplasm)
   O2 [periplasm] <=> O2 [cytosol]
   Genes: none (spontaneous)

80. phosphate reversible transport via symport (periplasm)
   H+ [periplasm] + Phosphate [periplasm] <=> H+ [cytosol] + Phosphate [cytosol]
   Genes: ECP_3072

81. phosphate transport via ABC system (uptake, periplasm), EC 3.6.3.27
   ATP [cytosol] + H2O [cytosol] + Phosphate [periplasm] => ADP [cytosol] + H+ [cytosol] + 2 Phosphate [cytosol]
   Genes: ECP_3925 and ECP_3924 and ECP_3926 and ECP_3927

82. selenate transport via proton symport (periplasm)
   2 H+ [periplasm] + Selenate [periplasm] => 2 H+ [cytosol] + Selenate [cytosol]
   Genes: ECP_2445 and ECP_2448 and ECP_2447 and ECP_2446

83. selenite transport via proton symport (periplasm)
   H+ [periplasm] + selenite [periplasm] => H+ [cytosol] + selenite [cytosol]
   Genes: ECP_2445 and ECP_2448 and ECP_2447 and ECP_2446

84. selenate glutathione reductase
   4 Reduced glutathione + 2 H+ + selenite => Selenodiglutathione + Oxidized glutathione + 3 H2O  (cytosol)

85. selenate glutathione reductase II
   Selenodiglutathione + H+ + NADPH => Glutathiolselenolate + Reduced glutathione + NADP+  (cytosol)

86. selenate glutathione reductase III
   Glutathiolselenolate + NADPH => Reduced glutathione + NADP+ + Selenide  (cytosol)

87. arsenate reductase, EC 1.20.4.1
   arsenate + 2 Reduced glutathione => arsenite + Oxidized glutathione + H2O  (cytosol)
   Genes: ECP_3592 and ECP_1056

88. SO2 transport via diffusion (periplasm)
   sulfur dioxide [periplasm] <=> sulfur dioxide [cytosol]
   Genes: none (spontaneous)

89. sulfate transport in via proton symport (periplasm to cytoplasm)
   H+ [periplasm] + Sulfate [periplasm] => H+ [cytosol] + Sulfate [cytosol]
   Genes: ECP_1254

90. sulfate transport via ABC system (periplasm), EC 3.6.3.25
   ATP [cytosol] + H2O [cytosol] + Sulfate [periplasm] => ADP [cytosol] + H+ [cytosol] + Phosphate [cytosol] + Sulfate [cytosol]
   Genes: (ECP_2445 and ECP_2448 and ECP_2447 and ECP_2446) or (ECP_0775 and ECP_0776 and ECP_0777) or (ECP_2445 and ECP_2447 and ECP_2446 and ECP_4126)

91. thiosulfate transport via ABC system (periplasm), EC 3.6.3.25
   ATP [cytosol] + H2O [cytosol] + Thiosulfate [periplasm] => ADP [cytosol] + H+ [cytosol] + Phosphate [cytosol] + Thiosulfate [cytosol]
   Genes: (ECP_2445 and ECP_2448 and ECP_2447 and ECP_2446) or (ECP_2445 and ECP_2447 and ECP_2446 and ECP_4126)

92. tungstate transport via ABC system (periplasm), EC 3.6.3.55
   ATP [cytosol] + H2O [cytosol] + tungstate [periplasm] => ADP [cytosol] + H+ [cytosol] + Phosphate [cytosol] + tungstate [cytosol]
   Genes: ECP_0775 and ECP_0776 and ECP_0777

93. Salmochelin S4 Fe III binding spontaneous
   Fe3+ + Salmochelin-S4 => Salmochelin-S4-Fe-III  (extracellular space)
   Genes: none (spontaneous)

94. Salmochelin S4 Fe III transport via ABC system periplasm
   ATP [cytosol] + H2O [cytosol] + Salmochelin-S4-Fe-III [periplasm] => ADP [cytosol] + H+ [cytosol] + Phosphate [cytosol] + Salmochelin-S4-Fe-III [cytosol]
   Genes: ECP_0624 and ECP_0620 and ECP_0622 and ECP_0621

95. Salmochelin s2 Fe III sequestration
   Fe3+ + Salmochelin-S2 => Salmochelin-S2-Fe-III  (extracellular space)
   Genes: none (spontaneous)

96. Salmochelin s2 Fe III import
   H+ [periplasm] + Salmochelin-S2-Fe-III [extracellular space] => H+ [cytosol] + Salmochelin-S2-Fe-III [periplasm]
   Genes: ECP_0302

97. Salmochelin s2 Fe III transport via ABC system periplasm
   ATP [cytosol] + H2O [cytosol] + Salmochelin-S2-Fe-III [periplasm] => ADP [cytosol] + H+ [cytosol] + Phosphate [cytosol] + Salmochelin-S2-Fe-III [cytosol]
   Genes: ECP_0624 and ECP_0620 and ECP_0622 and ECP_0621

98. Cadmium (Cd+2) ABC transporter (periplasm), EC 3.6.3.3, 3.6.3.46
   ATP [cytosol] + Cadmium [cytosol] + H2O [cytosol] => ADP [cytosol] + Cadmium [periplasm] + H+ [cytosol] + Phosphate [cytosol]
   Genes: ECP_3562

99. cadmium (+2) transport in via permease (no H+)
   Cadmium [periplasm] => Cadmium [cytosol]
   Genes: ECP_3134

100. cadmium (Cd+2) transport out via proton antiport (periplasm)
   Cadmium [cytosol] + H+ [periplasm] => Cadmium [periplasm] + H+ [cytosol]
   Genes: ECP_4124 or ECP_0763

101. Cobalt (Co+2) ABC transporter (periplasm)
   ATP [cytosol] + Co2+ [cytosol] + H2O [cytosol] => ADP [cytosol] + Co2+ [periplasm] + H+ [cytosol] + Phosphate [cytosol]
   Genes: ECP_3562

102. cobalt transport in via permease (no H+)
   Co2+ [periplasm] => Co2+ [cytosol]
   Genes: ECP_3134 or ECP_4010

103. cobalt (Co+2) transport out via proton antiport (periplasm)
   Co2+ [cytosol] + H+ [periplasm] => Co2+ [periplasm] + H+ [cytosol]
   Genes: ECP_0763 or ECP_4124

104. Potassium ABC transporter (periplasm), EC 3.6.3.10, 3.6.3.12
   ATP [cytosol] + H2O [cytosol] + potassium [periplasm] => ADP [cytosol] + H+ [cytosol] + potassium [cytosol] + Phosphate [cytosol]
   Genes: ECP_0717 and ECP_0716 and ECP_0715

105. potassium transport out via proton antiport (periplasm)
   H+ [periplasm] + potassium [cytosol] => H+ [cytosol] + potassium [periplasm]
   Genes: ECP_1265 or ECP_0856 or kefB or ECP_0047

106. potassium transport in via proton symport (periplasm)
   H+ [periplasm] + potassium [periplasm] => H+ [cytosol] + potassium [cytosol]
   Genes: (ECP_1349 and ECP_3377 and ECP_4062) or ECP_1298 or ECP_3946

107. manganese (Mn+2) transport out via proton antiport (periplasm)
   H+ [periplasm] + Mn2+ [cytosol] => H+ [cytosol] + Mn2+ [periplasm]
   Genes: ECP_4124 or ECP_0763

108. manganese transport in via permease (no H+)
   Mn2+ [periplasm] => Mn2+ [cytosol]
   Genes: ECP_3134

109. Nickle (Ni+2) ABC transporter (periplasm), EC 3.6.3.24
   ATP [cytosol] + H2O [cytosol] + nickel [cytosol] => ADP [cytosol] + H+ [cytosol] + nickel [periplasm] + Phosphate [cytosol]
   Genes: ECP_3562

110. nickel (+2) transport in via permease (no H+)
   nickel [periplasm] => nickel [cytosol]
   Genes: ECP_4010

111. nickle (Ni+2) transport out via proton antiport (periplasm)
   H+ [periplasm] + nickel [cytosol] => H+ [cytosol] + nickel [periplasm]
   Genes: ECP_4124 or ECP_0763

112. nickel transport via ABC system (uptake, periplasm), EC 3.6.3.24
   ATP [cytosol] + H2O [cytosol] + nickel [periplasm] => ADP [cytosol] + H+ [cytosol] + nickel [cytosol] + Phosphate [cytosol]
   Genes: (ECP_3571 and ECP_3572 and ECP_3573 and ECP_3574 and ECP_3575) or ECP_4492

113. nitrite transport in via proton symport, reversible (periplasm)
   H+ [periplasm] + Nitrite [periplasm] <=> H+ [cytosol] + Nitrite [cytosol]
   Genes: ECP_3458 or ECP_1273

114. nitrate transport in via nitrite antiport (periplasm)
   Nitrite [cytosol] + Nitrate [periplasm] => Nitrite [periplasm] + Nitrate [cytosol]
   Genes: ECP_1273

115. Zinc (Zn+2) ABC transporter, efflux (periplasm), EC 3.6.3.5
   ATP [cytosol] + H2O [cytosol] + Zinc [cytosol] => ADP [cytosol] + H+ [cytosol] + Phosphate [cytosol] + Zinc [periplasm]
   Genes: ECP_3562

116. zinc transport in via permease (no H+)
   Zinc [periplasm] => Zinc [cytosol]
   Genes: ECP_3134

117. zinc (Zn+2) transport out via proton antiport (periplasm)
   H+ [periplasm] + Zinc [cytosol] => H+ [cytosol] + Zinc [periplasm]
   Genes: ECP_4124 or ECP_0763

118. zinc (Zn+2) transport via ABC system (periplasm), EC 3.6.3.5
   ATP [cytosol] + H2O [cytosol] + Zinc [periplasm] => ADP [cytosol] + H+ [cytosol] + Phosphate [cytosol] + Zinc [cytosol]
   Genes: ECP_1801 and ECP_1803 and ECP_1802

Genes: ECP_0603, ECP_0604, ECP_0605, ECP_0606, ECP_3592, ECP_1056, ECP_1265, ECP_3283, ECP_3562, ECP_4124, ECP_0763, ECP_3134, ECP_0165, ECP_1536, ECP_4010, ECP_0130, ECP_0549, ECP_1360, ECP_0616, ECP_0947, ECP_3495, ECP_2417, ECP_0624, ECP_0620, ECP_0622, ECP_0621, ECP_0163, ECP_0161, ECP_0162, ECP_3127, ECP_4698, ECP_0717, ECP_0716, ECP_0715, ECP_1349, ECP_3377, ECP_4062, ECP_1298, ECP_3946, ECP_0856, kefB, ECP_0047, ECP_4492, ECP_0775, ECP_0776, ECP_0777, ECP_2445, ECP_2447, ECP_2446, ECP_4126, ECP_2448, ECP_1229, ECP_0020, ECP_0512, ECP_3571, ECP_3572, ECP_3573, ECP_3574, ECP_3575, ECP_3458, ECP_1273, ECP_3072, ECP_3925, ECP_3924, ECP_3926, ECP_3927, ECP_1254, ECP_1801, ECP_1803, ECP_1802, ECP_0306, ECP_0302